Drug metabolism in Escherichia coli KTE15
Subsystem of AGORA2 Escherichia coli KTE15, a genome-scale metabolic model of Escherichia coli KTE15, version 2.01. It holds 185 reactions and 4 genes.

- 1-hydroxy S-ibuprofen-glucuronide + H2O -> 1-hydroxy S-ibuprofen + D-glucuronate + H+ in the cytosol. 1-hydroxy S-ibuprofen beta-glucuronidase, encoded by 1169334.3.1481_56.peg.
- 1-OH-midazolam-glucuronide + H2O -> 1-OH-midazolam + D-glucuronate in the cytosol. 1-OH-midazolam-glucuronide beta-glucuronidase, encoded by 1169334.3.1481_56.peg.
- 2-hydroxy-atorvastatin-acyl-glucuronide + H2O -> 2-hydroxy-atorvastatin-acid / ortho-hydroxy-atorvastatin acid + D-glucuronate + H+ in the cytosol. 2-hydroxy-atorvastatin-acyl-glucuronide beta-glucuronidase, encoded by 1169334.3.1481_56.peg.
- 2-hydroxy-atorvastatin-lactone-glucuronide + H2O -> 2-hydroxy-atorvastatin-lactone / ortho-hydroxy-atorvastatin lactone + D-glucuronate in the cytosol. 2-hydroxy-atorvastatin-lactone-glucuronide beta-glucuronidase, encoded by 1169334.3.1481_56.peg.
- 2-hydroxy S-ibuprofen-glucuronide + H2O -> 2-hydroxy-S-ibuprofen + D-glucuronate + H+ in the cytosol. 2-hydroxy-S-ibuprofen beta-glucuronidase, encoded by 1169334.3.1481_56.peg.
- 2-Hydroxy Carbamazepine Glucuronide + H2O -> 2-Hydroxycarbamazepine + D-glucuronate in the cytosol. 2-Hydroxy Carbamazepine Glucuronide beta-glucuronidase, encoded by 1169334.3.1481_56.peg.
- 2-Hydroxymetronidazole Glucuronide + H2O -> 2-Hydroxymetronidazole + D-glucuronate in the cytosol. 2-Hydroxymetronidazole Glucuronide beta-glucuronidase, encoded by 1169334.3.1481_56.peg.
- 3-hydroxy S-ibuprofen-glucuronide + H2O -> 3-hydroxy S-ibuprofen + D-glucuronate + H+ in the cytosol. 3-hydroxy S-ibuprofen beta-glucuronidase, encoded by 1169334.3.1481_56.peg.
- 3-Hydroxy Carbamazepine Glucuronide + H2O -> 3-Hydroxycarbamazepine + D-glucuronate in the cytosol. 3-Hydroxy Carbamazepine Glucuronide beta-glucuronidase, encoded by 1169334.3.1481_56.peg.
- 3-Hydroxydesloratadine Glucuronide + H2O -> 3-Hydroxydesloratadine + D-glucuronate in the cytosol. 3-Hydroxydesloratadine Glucuronide beta-glucuronidase, encoded by 1169334.3.1481_56.peg.
- 3-Hydroxy N-Desethylamiodarone Glucuronide (3-Hydroxy_MDEA_Glc) (M15) + H2O -> 3-Hydroxy N-Desethylamiodarone (3-Hydroxy_MDEA) (M8) + D-glucuronate in the cytosol. 3-Hydroxy N-Desethylamiodarone Glucuronide (3-Hydroxy_MDEA_Glc) (M15) beta-glucuronidase, encoded by 1169334.3.1481_56.peg.
- 3-Hydroxymorphinan O-Glucuronide + H2O -> 3-Hydroxymorphinan + D-glucuronate in the cytosol. 3-Hydroxymorphinan O-Glucuronide beta-glucuronidase, encoded by 1169334.3.1481_56.peg.
- 4-Dehydroxytempol 1-O-Glucuronide + H2O -> 4-Dehydroxytempol + D-glucuronate + H+ in the cytosol. 4-Dehydroxytempol 1-O-Glucuronide beta-glucuronidase, encoded by 1169334.3.1481_56.peg.
- 4-OH-midazolam-glucuronide + H2O -> 4-OH-midazolam + D-glucuronate in the cytosol. 4-OH-midazolam-glucuronide beta-glucuronidase, encoded by 1169334.3.1481_56.peg.
- 4-Hydroxydiclofenac Glucuronide + H2O -> 4-Hydroxydiclofenac + D-glucuronate + H+ in the cytosol. 4-Hydroxydiclofenac Glucuronide beta-glucuronidase, encoded by 1169334.3.1481_56.peg.
- 4-Hydroxybenzyl Ketoprofen Glucuronide + H2O -> 4-Hydroxybenzyl Ketoprofen + D-glucuronate + H+ in the cytosol. 4-Hydroxybenzyl Ketoprofen Glucuronide beta-glucuronidase, encoded by 1169334.3.1481_56.peg.
- 4-Hydroxy Levamisole Glucuronide + H2O -> 4-Hydroxy Levamisole (M1) + D-glucuronate in the cytosol. 4-Hydroxy Levamisole Glucuronide beta-glucuronidase, encoded by 1169334.3.1481_56.peg.
- 4-Hydroxymethamphetamine Glucuronide + H2O -> 4-Hydroxymethamphetamine + D-glucuronate + H+ in the cytosol. 4-Hydroxymethamphetamine Glucuronide beta-glucuronidase, encoded by 1169334.3.1481_56.peg.
- 4-Hydroxypropranolol Glucuronide + H2O -> 4-Hydroxypropanolol + D-glucuronate in the cytosol. 4-Hydroxypropranolol Glucuronide beta-glucuronidase, encoded by 1169334.3.1481_56.peg.
- 4-Hydroxy Triazolam Glucuronide + H2O -> 4-Hydroxytriazolam + D-glucuronate in the cytosol. 4-Hydroxy Triazolam Glucuronide beta-glucuronidase, encoded by 1169334.3.1481_56.peg.
- 4-Hydroxyvoriconazole Glucuronide + H2O -> 4-Hydroxyvoriconazole + D-glucuronate + H+ in the cytosol. 4-Hydroxyvoriconazole Glucuronide beta-glucuronidase, encoded by 1169334.3.1481_56.peg.
- 5,6-Dihydro-5-fluorouracil + NADP+ <-> 5-Fluorouracil + H+ + NADPH in the cytosol. Dihydrouracil Dehydrogenase (NADP) (5,6-dihydro-fluorouracil), encoded by 1169334.3.2108_36.peg.
- 5-hydroxy-fluvastatin-glucuronide + H2O -> 5-hydroxy-fluvastatin + D-glucuronate in the cytosol. 5-hydroxy-fluvastatin-glucuronide beta-glucuronidase, encoded by 1169334.3.1481_56.peg.
- 5-Hydroxy-Sulfapyridine-O-Glucuronide + H2O -> 5-Hydroxy-Sulfapyridine + D-glucuronate + H+ in the cytosol. 5-Hydroxy-Sulfapyridine-O-Glucuronide beta-glucuronidase, encoded by 1169334.3.1481_56.peg.
- 6-beta-OH-gliclazide-glucuronide + H2O -> 6-beta-OH-gliclazide + D-glucuronate in the cytosol. 6-beta-OH-gliclazide-glucuronide beta-glucuronidase, encoded by 1169334.3.1481_56.peg.
- 6-hydroxy-fluvastatin-glucuronide + H2O -> 6-hydroxy-fluvastatin + D-glucuronate in the cytosol. 6-hydroxy-fluvastatin-glucuronide beta-glucuronidase, encoded by 1169334.3.1481_56.peg.
- 7-beta-OH-gliclazide-glucuronide + H2O -> 7-beta-OH-gliclazide + D-glucuronate in the cytosol. 7-beta-OH-gliclazide beta-glucuronidase, encoded by 1169334.3.1481_56.peg.
- 7-hydroxy-Efavirenz Glucuronide + H2O -> 7-hydroxy-Efavirenz + D-glucuronate + H+ in the cytosol. 7-hydroxy-Efavirenz Glucuronide beta-glucuronidase, encoded by 1169334.3.1481_56.peg.
- 8,14-Dihydroxyefavirenz Glucuronide + H2O -> 8,14-Dihydroxyefavirenz + D-glucuronate + H+ in the cytosol. 8 14-Dihydroxyefavirenz Glucuronide beta-glucuronidase, encoded by 1169334.3.1481_56.peg.
- 8-hydroxy-Efavirenz Glucuronide + H2O -> 8-hydroxy-Efavirenz + D-glucuronate + H+ in the cytosol. 8-hydroxy-Efavirenz Glucuronide beta-glucuronidase, encoded by 1169334.3.1481_56.peg.
- 5-Aminosalicylic Acid (Mesalamine) + Acetyl-CoA -> N-Acetyl-5-Aminosalicylic Acid + CoA in the cytosol. 5-aminosalicylic acid acetylation, encoded by 1169334.3.1361_48.peg.
- Acetaminophen glucuronide + H2O -> acetaminophen/ paracetamol + D-glucuronate in the cytosol. Acetaminophen glucuronide beta-glucuronidase, encoded by 1169334.3.1481_56.peg.
- Acetaminophen Glucuronide + H2O -> acetaminophen/ paracetamol + D-glucuronate in the cytosol. Acetaminophen Glucuronide beta-glucuronidase, encoded by 1169334.3.1481_56.peg.
- Acetyl 4-Aminobenzoylglycine Glucuronide + H2O -> Acetyl 4-Aminobenzoylglycine + D-glucuronate in the cytosol. Acetyl 4-Aminobenzoylglycine Glucuronide beta-glucuronidase, encoded by 1169334.3.1481_56.peg.
- O2 [periplasm] + R788 (Fostamatinib) [periplasm] -> CO2 [periplasm] + H+ [cytosol] + phosphate [cytosol] + R406 [periplasm]. Glycerone Phosphate Phosphohydrolase (Fostamatinib), periplasmatic, no gene assigned.
- 4-Hydroxyalprazolam Glucuronide + H2O -> 4-Hydroxyalprazolam + D-glucuronate in the cytosol. 4-Hydroxyalprazolam Glucuronide beta-glucuronidase, encoded by 1169334.3.1481_56.peg.
- Alpha-Hydroxyalprazolam Glucuronide + H2O -> Alpha-Hydroxyalprazolam + D-glucuronate in the cytosol. Alpha-Hydroxyalprazolam Glucuronide beta-glucuronidase, encoded by 1169334.3.1481_56.peg.
- Desmethylalfentanil Glucuronide (AM14 Glucuronide) + H2O -> Desmethylalfentanil (AM14) + D-glucuronate + H+ in the cytosol. Desmethylalfentanil Glucuronide (AM14 Glucuronide) beta-glucuronidase, encoded by 1169334.3.1481_56.peg.
- AM1c-glucuronide (cyclosporine) + H2O -> AM1c (cyclosporine) + D-glucuronate in the cytosol. AM1c-glucuronide (cyclosporine) beta-glucuronidase, encoded by 1169334.3.1481_56.peg.
- N-(4-Hydroxyphenyl)Propanamide Glucuronide (AM5 Glucuronide) + H2O -> N-(4-Hydroxyphenyl)Propanamide (AM5) + D-glucuronate + H+ in the cytosol. N-(4-Hydroxyphenyl)Propanamide Glucuronide (AM5 Glucuronide) beta-glucuronidase, encoded by 1169334.3.1481_56.peg.
- Desmethylnoralfentanil Glucuronide (AM6 Glucuronide) + H2O -> Desmethylnoralfentanil (AM6) + D-glucuronate + H+ in the cytosol. Desmethylnoralfentanil Glucuronide (AM6 Glucuronide) beta-glucuronidase, encoded by 1169334.3.1481_56.peg.
- Carboxylamiodarone Glucuronide (M19) + H2O -> Carboxylamiodarone (M12) + D-glucuronate + H+ in the cytosol. Carboxylamiodarone Glucuronide (M19) beta-glucuronidase, encoded by 1169334.3.1481_56.peg.
- Amiodarone Glucuronide (M16) + H2O -> Amiodarone + D-glucuronate + H+ in the cytosol. Amiodarone Glucuronide (M16) beta-glucuronidase, encoded by 1169334.3.1481_56.peg.
- Amantadine M6 Glucuronide + H2O -> Oxidation Product Of M3 M6 + D-glucuronate in the cytosol. Amantadine M6 Glucuronide beta-glucuronidase, encoded by 1169334.3.1481_56.peg.
- 4-Aminobenzoylglycine Glucuronide + H2O -> 4-Aminobenzoylglycine + D-glucuronate in the cytosol. 4-Aminobenzoylglycine Glucuronide beta-glucuronidase, encoded by 1169334.3.1481_56.peg.
- atorvastatin-acyl-glucuronide / G2 -> atorvastatin-lactone + D-glucuronate in the cytosol. atorvastatin-acyl-glucuronide / G2 beta-glucuronidase, encoded by 1169334.3.1481_56.peg.
- atorvastatin-ether-glucuronide -G1 + 2 H2O -> atorvastatin-acid + 2 D-glucuronate in the cytosol. atorvastatin-ether-glucuronide -G1 beta-glucuronidase, encoded by 1169334.3.1481_56.peg.
- atorvastatin-lactone-ether-glucuronide / G3 + H2O -> atorvastatin-lactone + D-glucuronate in the cytosol. atorvastatin-lactone-ether-glucuronide / G3 beta-glucuronidase, encoded by 1169334.3.1481_56.peg.
- Bis-(P-Hydroxy-Phenyl)-Pyridyl-2-Methane Glucuronide + H2O -> (Bis-(P-Hydroxyphenyl)-Pyridyl-2-Methane + D-glucuronate + H+ in the cytosol. Bis-(P-Hydroxy-Phenyl)-Pyridyl-2-Methane Glucuronide beta-glucuronidase, encoded by 1169334.3.1481_56.peg.
- BILR M10 + H2O -> BILR 355 + D-glucuronate + H+ in the cytosol. BILR M10 beta-glucuronidase, encoded by 1169334.3.1481_56.peg.
- BILR M12 + H2O -> BILR M7 + D-glucuronate + H+ in the cytosol. BILR M12 beta-glucuronidase, encoded by 1169334.3.1481_56.peg.
- BILR M15 + H2O -> BILR M14 + D-glucuronate + H+ in the cytosol. BILR M15 beta-glucuronidase, encoded by 1169334.3.1481_56.peg.
- BILR M16 + H2O -> BILR 355 + D-glucuronate + H+ in the cytosol. BILR M16 beta-glucuronidase, encoded by 1169334.3.1481_56.peg.
- Bosentan Glucuronide + H2O -> Bosentan + D-glucuronate + H+ in the cytosol. Bosentan Glucuronide beta-glucuronidase, encoded by 1169334.3.1481_56.peg.
- Benzoic Acid Glucuronide + H2O -> benzoate + D-glucuronate + H+ in the cytosol. Benzoic Acid Glucuronide beta-glucuronidase, encoded by 1169334.3.1481_56.peg.
- Chloramphenicol [periplasm] + H+ [cytosol] + NADPH [cytosol] <-> H2O [cytosol] + NADP+ [cytosol] + Nitrosochloramphenicol [periplasm]. Chloramphenicol Microbiota nitroreduction, periplasmatic, no gene assigned.
- S-carboxy ibuprofen glucuronide + H2O -> S-carboxy ibuprofen + D-glucuronate + H+ in the cytosol. S-carboxy ibuprofen beta-glucuronidase, encoded by 1169334.3.1481_56.peg.
- Carbamazepine Glucuronide + H2O -> Carbamazepine + D-glucuronate in the cytosol. Carbamazepine Glucuronide beta-glucuronidase, encoded by 1169334.3.1481_56.peg.
- 4 H+ [cytosol] + 0.5 O2 [cytosol] + Ubiquinol-8 [cytosol] -> H2O [cytosol] + 4 H+ [periplasm] + Ubiquinone-8 [cytosol]. Cytochrome Cbb3 oxidase (Ubiquinol), periplasmatic, no gene assigned.
- CD6168 Glucuronide + H2O -> CD6168 + D-glucuronate + 2 H+ in the cytosol. CD6168 Glucuronide beta-glucuronidase, encoded by 1169334.3.1481_56.peg.
- Chloramphenicol 3-Glucuronide + H2O -> Chloramphenicol + D-glucuronate in the cytosol. Chloramphenicol 3-Glucuronide beta-glucuronidase, encoded by 1169334.3.1481_56.peg.
- Carboxycelecoxib Glucuronide + H2O -> Carboxycelecoxib + D-glucuronate + H+ in the cytosol. Carboxycelecoxib Glucuronide beta-glucuronidase, encoded by 1169334.3.1481_56.peg.
- Celecoxib Glucuronide + H2O -> Celecoxib + D-glucuronate in the cytosol. Celecoxib Glucuronide beta-glucuronidase, encoded by 1169334.3.1481_56.peg.
- Clopidogrel Acyl-Beta-D-Glucuronide + H2O -> Clopidogrel Carboxylic Acid + D-glucuronate in the cytosol. Clopidogrel Acyl-Beta-D-Glucuronide beta-glucuronidase, encoded by 1169334.3.1481_56.peg.
- cerivastatin-M1-glucuronide + H2O -> cerivastatin-M1 + D-glucuronate in the cytosol. cerivastatin-M1-glucuronide beta-glucuronidase, encoded by 1169334.3.1481_56.peg.
- cerivastatin-M23-glucuronide + H2O -> cerivastatin-M23 + D-glucuronate in the cytosol. cerivastatin-M23-glucuronide beta-glucuronidase, encoded by 1169334.3.1481_56.peg.
- Clonazepam [periplasm] + 3 H+ [cytosol] + 3 NADPH [cytosol] <-> 7-Aminoclonazepam [periplasm] + 2 H2O [cytosol] + 3 NADP+ [cytosol]. Clonazepam Microbiota nitroreduction, periplasmatic, no gene assigned.
- Deaminated Amiodarone Glucuronide (M14) + H2O -> Deaminated Amiodarone (M5) + D-glucuronate in the cytosol. Deaminated Amiodarone Glucuronide (M14) beta-glucuronidase, encoded by 1169334.3.1481_56.peg.
- Diclofenac Acyl Glucuronide + H2O -> Diclofenac + D-glucuronate + H+ in the cytosol. Diclofenac Acyl Glucuronide beta-glucuronidase, encoded by 1169334.3.1481_56.peg.
- Di-N-Desethylamiodarone Glucuronide Conjugate (DDEA_Glc) + H2O -> Di-N-Desethylamiodarone (DDEA) + D-glucuronate in the cytosol. Di-N-Desethylamiodarone Glucuronide Conjugate (DDEA_Glc) beta-glucuronidase, encoded by 1169334.3.1481_56.peg.
- Desmethylastemozole Glucuronide + H2O -> Desmethylastemizole + D-glucuronate in the cytosol. Desmethylastemozole Glucuronide beta-glucuronidase, encoded by 1169334.3.1481_56.peg.
- Digoxin 16-Glucuronide + H2O -> Digoxin + D-glucuronate + H+ in the cytosol. Digoxin 16-Glucuronide beta-glucuronidase, encoded by 1169334.3.1481_56.peg.
- Deleobuvir Glucuronide + H2O -> Deleobuvir + D-glucuronate + 2 H+ in the cytosol. Deleobuvir Glucuronide beta-glucuronidase, encoded by 1169334.3.1481_56.peg.
- Donepezil Metabolite M11 + H2O -> 6-O-Desmethyldonepezil + D-glucuronate in the cytosol. Donepezil Metabolite M11 beta-glucuronidase, encoded by 1169334.3.1481_56.peg.
- Donepezil Metabolite M12 + H2O -> 5-O-Desmethyl Donepezil + D-glucuronate in the cytosol. Donepezil Metabolite M12 beta-glucuronidase, encoded by 1169334.3.1481_56.peg.
- Donepezil Metabolite M13 + H2O -> Donepezil Metabolite M9 + D-glucuronate in the cytosol. Donepezil Metabolite M13 beta-glucuronidase, encoded by 1169334.3.1481_56.peg.
- Donepezil Metabolite M14 + H2O -> Donepezil Metabolite M9 + D-glucuronate in the cytosol. Donepezil Metabolite M14 beta-glucuronidase, encoded by 1169334.3.1481_56.peg.
- Etravarine Dihydroxylated Glucuronide + H2O -> Etravarine Dihydroxylated (M4, M5, M6) + D-glucuronate + H+ in the cytosol. Etravarine Dihydroxylated Glucuronide beta-glucuronidase, encoded by 1169334.3.1481_56.peg.
- Dihydroxyvoriconazole Glucuronide + H2O -> Dihydroxyvoriconazole + D-glucuronate + H+ in the cytosol. Dihydroxyvoriconazole Glucuronide beta-glucuronidase, encoded by 1169334.3.1481_56.peg.
- Dextrorphan O-Glucuronide + H2O -> Dextrorphan + D-glucuronate + H+ in the cytosol. Dextrorphan O-Glucuronide beta-glucuronidase, encoded by 1169334.3.1481_56.peg.
- Efavirenz Glucuronide + H2O -> Efavirenz + D-glucuronate + H+ in the cytosol. Efavirenz Glucuronide beta-glucuronidase, encoded by 1169334.3.1481_56.peg.
- Eltrombopag Glucuronide (M2) + H2O -> Eltrombopag + D-glucuronate + H+ in the cytosol. Eltrombopag Glucuronide (M2) beta-glucuronidase, encoded by 1169334.3.1481_56.peg.
- Eltrombopag M4 (Glucuronide Conjugate) + H2O -> D-glucuronate + H+ + Sb_Y (Intermediate Of M4) in the cytosol. Eltrombopag M4 (Glucuronide Conjugate) beta-glucuronidase, encoded by 1169334.3.1481_56.peg.
- 17beta-estradiol 3-glucosiduronic acid + H2O -> Estradiol c + D-glucuronate + H+ in the cytosol. Estradiol-17-glucuronide beta-glucuronidase, encoded by 1169334.3.1481_56.peg.
- 16-Glucuronide-estriol + H2O -> Estriol c + D-glucuronate + H+ in the cytosol. Estriol-16-glucuronide beta-glucuronidase, encoded by 1169334.3.1481_56.peg.
- estrone 3-glucosiduronic acid + H2O -> Estrone cytosol + D-glucuronate + H+ in the cytosol. Estrone-3-glucuronide beta-glucuronidase, encoded by 1169334.3.1481_56.peg.
- Ezetimibe Glucuronide + H2O -> Ezetimibe + D-glucuronate in the cytosol. Ezetimibe Glucuronide beta-glucuronidase, encoded by 1169334.3.1481_56.peg.
- 5-Fluorocytosine + H2O + H+ -> 5-Fluorouracil + Ammonium in the cytosol. Cytosine Deaminase (5-Fluorocytosine), encoded by 1169334.3.128.peg.
- 5-Fluorocytosine + H2O + H+ -> 5-Fluorouracil + Ammonium in the periplasm. Cytosine Deaminase (5-Fluorocytosine), periplasmatic, no gene assigned.
- fluvstatin-glucuronide + H2O -> fluvastatin + D-glucuronate in the cytosol. fluvstatin-glucuronide beta-glucuronidase, encoded by 1169334.3.1481_56.peg.
- des-isopropyl-dihydro-fluvastatin-tetranor-glucuronide + H2O -> des-isopropyl-dihydro-fluvastatin-tetranor + D-glucuronate in the cytosol. des-isopropyl-dihydro-fluvastatin-tetranor-glucuronide beta-glucuronidase, encoded by 1169334.3.1481_56.peg.
- Galantamine Glucuronide + H2O -> D-glucuronate + Galantamine in the cytosol. Galantamine Glucuronide beta-glucuronidase, encoded by 1169334.3.1481_56.peg.
- Gemfibrozil 1-O-Beta-Glucuronide + H2O -> D-glucuronate + Gemfibrozil + H+ in the cytosol. Gemfibrozil 1-O-Beta-Glucuronide beta-glucuronidase, encoded by 1169334.3.1481_56.peg.
- M3 Glucuronide + H2O -> D-glucuronate + Gemfibrozil M3 (Benzoic Acid Metabolite) + H+ in the cytosol. M3 Glucuronide beta-glucuronidase, encoded by 1169334.3.1481_56.peg.
- M2 Glucuronide + H2O -> D-glucuronate + Gemfibrozil M2 (Benzyl Alcohol Metabolite) + H+ in the cytosol. M2 Glucuronide beta-glucuronidase, encoded by 1169334.3.1481_56.peg.
- M1 Glucuronide + H2O -> D-glucuronate + Gemfibrozil M1 (4-Ring Hydroxylated Metabolite) + H+ in the cytosol. M1 Glucuronide beta-glucuronidase, encoded by 1169334.3.1481_56.peg.
- glucuronide-thiomethyl-acetaminophen conjugate + H2O -> D-glucuronate + thiomethyl-conjugate-acetaminophen in the cytosol. glucuronide-thiomethyl-acetaminophen conjugate beta-glucuronidase, encoded by 1169334.3.1481_56.peg.
- ATP [cytosol] + H2O [cytosol] + potassium [periplasm] -> ADP [cytosol] + H+ [periplasm] + potassium [cytosol] + phosphate [cytosol]. H+/K+ Gastric/Non-Gastric P-ATPase And ABC ATPase, periplasmatic (EC 3.6.3.10, 3.6.3.12), no gene assigned.
- H2O + Hesperetin 3,7-Diglucuronide -> D-glucuronate + Hesperetin 7-O-Glucuronide (Aglycone Of Hesperidin) in the cytosol. Hesperetin 3 7-Diglucuronide beta-glucuronidase, encoded by 1169334.3.1481_56.peg.
- H2O + Hesperetin 7-O-Glucuronide (Aglycone Of Hesperidin) -> D-glucuronate + Hesperetin in the cytosol. Hesperetin 7-O-Glucuronide (Aglycone Of Hesperidin) beta-glucuronidase, encoded by 1169334.3.1481_56.peg.
- H2O + Hesperetin 3,7-Diglucuronide -> D-glucuronate + Hesperetin 3-O-Glucuronide (Aglycone Of Hesperidin) in the cytosol. Hesperetin 3 7-Diglucuronide beta-glucuronidase, encoded by 1169334.3.1481_56.peg.
- H2O + Hesperetin 3-O-Glucuronide (Aglycone Of Hesperidin) -> D-glucuronate + Hesperetin in the cytosol. Hesperetin 3-O-Glucuronide (Aglycone Of Hesperidin) beta-glucuronidase, encoded by 1169334.3.1481_56.peg.
- H2O + Hesperetin 3-O-Glucuronide 7-Sulfate -> D-glucuronate + H+ + Hesperetin 7-O-Sulfate in the cytosol. Hesperetin 3-O-Glucuronide 7-Sulfate beta-glucuronidase, encoded by 1169334.3.1481_56.peg.
- H2O + Hesperetin 7-O-Glucuronide 3-Sulfate -> D-glucuronate + H+ + Hesperetin 3-O-Sulfate in the cytosol. Hesperetin 7-O-Glucuronide 3-Sulfate beta-glucuronidase, encoded by 1169334.3.1481_56.peg.
- H2O + ibuprofen acyl glucuronide -> D-glucuronate + H+ + ibuprofen-S in the cytosol. ibuprofen acyl glucuronide beta-glucuronidase, encoded by 1169334.3.1481_56.peg.
- H2O + Indomethacin Glucuronide -> D-glucuronate + H+ + Indomethacin in the cytosol. Indomethacin Glucuronide beta-glucuronidase, encoded by 1169334.3.1481_56.peg.
- H2O + Indanyl Glucuronide M1 -> D-glucuronate + H+ + Indinavir in the cytosol. Indanyl Glucuronide M1 beta-glucuronidase, encoded by 1169334.3.1481_56.peg.
- Acetyl-CoA + Isoniazid <-> N-Acetylisoniazid + CoA in the cytosol. 5-aminosalicylic acid acetylation, encoded by 1169334.3.1361_48.peg.
- H2O + Isosorbide 5-Mononitrate 2-Beta-D-Glucuronide -> D-glucuronate + Isosorbide 5-Mononitrate in the cytosol. Isosorbide 5-Mononitrate 2-Beta-D-Glucuronide beta-glucuronidase, encoded by 1169334.3.1481_56.peg.
- H2O + Ketoprofen Glucuronide -> D-glucuronate + H+ + Ketoprofen (2-(3-Benzoylphenyl)Propionic Acid) in the cytosol. Ketoprofen Glucuronide beta-glucuronidase, encoded by 1169334.3.1481_56.peg.
- H2O + Losartan-N1-glucuronide -> D-glucuronate + H+ + Losartan in the cytosol. Losartan-N1-glucuronide beta-glucuronidase, encoded by 1169334.3.1481_56.peg.
- H2O + Losartan-M4 (glucuronide derivative) -> D-glucuronate + H+ + Losartan-E3174/ losartan-M6 in the cytosol. Losartan-M4 (glucuronide derivative) beta-glucuronidase, encoded by 1169334.3.1481_56.peg.
- H2O + Losartan-N2-glucuronide / Losartan-M7 -> D-glucuronate + H+ + Losartan in the cytosol. Losartan-N2-glucuronide / Losartan-M7 beta-glucuronidase, encoded by 1169334.3.1481_56.peg.
- H2O + Midazolam-Glucuronide -> D-glucuronate + H+ + Midazolam in the cytosol. Midazolam-glucuronide beta-glucuronidase, encoded by 1169334.3.1481_56.peg.
- H2O + Midazolam Glucuronide -> D-glucuronate + Midazolam in the cytosol. Midazolam Glucuronide beta-glucuronidase, encoded by 1169334.3.1481_56.peg.
- H2O + Misonidazole Glucuronide -> D-glucuronate + Misonidazole in the cytosol. Misonidazole Glucuronide beta-glucuronidase, encoded by 1169334.3.1481_56.peg.
- H2O + Morphine 3-Glucuronide -> D-glucuronate + H+ + Morphine in the cytosol. Morphine 3-Glucuronide beta-glucuronidase, encoded by 1169334.3.1481_56.peg.
- H2O + Morphine 6-Glucuronide -> D-glucuronate + H+ + Morphine in the cytosol. Morphine 6-Glucuronide beta-glucuronidase, encoded by 1169334.3.1481_56.peg.
- H2O + Metronidazole Beta-D-Glucuronide -> D-glucuronate + Metronidazole in the cytosol. Metronidazole Beta-D-Glucuronide beta-glucuronidase, encoded by 1169334.3.1481_56.peg.
- H2O + Nisoldipine (M5) Glucuronide -> D-glucuronate + H+ + Nisoldipine (M5) in the cytosol. Nisoldipine (M5) Glucuronide beta-glucuronidase, encoded by 1169334.3.1481_56.peg.
- H2O + H+ + Norverapamil Glucuronide -> D-glucuronate + Norverapamil in the cytosol. Norverapamil Glucuronide beta-glucuronidase, encoded by 1169334.3.1481_56.peg.
- Norverapamil [cytosol] -> Norverapamil [periplasm]. beta-glucuronidase reaction product export Norverapamil, periplasmatic, no gene assigned.
- 3 H+ [periplasm] + 3 NADPH [cytosol] + Nitrazepam, Benzalin, Neozepam [periplasm] <-> 7-Amino Nitrozepam [periplasm] + 2 H2O [periplasm] + 3 NADP+ [cytosol]. Nitrazepam Microbiota nitroreduction, periplasmatic, no gene assigned.
- N-Hydroxylated Phenacetin Glucuronide + H2O -> N-Hydroxylated Phenacetin + D-glucuronate in the cytosol. N-Hydroxylated Phenacetin Glucuronide beta-glucuronidase, encoded by 1169334.3.1481_56.peg.
- H2O + O-Desmethylepigalantamine Glucuronide -> D-glucuronate + O-Desmethylepigalantamine in the cytosol. O-Desmethylepigalantamine Glucuronide beta-glucuronidase, encoded by 1169334.3.1481_56.peg.
- H2O + O-Desmethylgalantamine Glucuronide -> D-glucuronate + O-Desmethylgalantamine in the cytosol. O-Desmethylgalantamine Glucuronide beta-glucuronidase, encoded by 1169334.3.1481_56.peg.
- H2O + Etravarine Monohydroxylated Glucuronide (M7) -> D-glucuronate + H+ + Etravarine Monohydroxylated (M1, M2, M3) in the cytosol. Etravarine Monohydroxylated Glucuronide (M7) beta-glucuronidase, encoded by 1169334.3.1481_56.peg.
- H2O + Phenobarbital O-Glucuronide -> D-glucuronate + P-Hydroxyphenobarbital in the cytosol. Phenobarbital O-Glucuronide beta-glucuronidase, encoded by 1169334.3.1481_56.peg.
- H2O + 3-(3-Hydroxyphenyl)Propionate Glucuronide -> D-glucuronate + p-hydroxyphenylpropionic acid in the cytosol. 3-(3-Hydroxyphenyl)Propionate Glucuronide beta-glucuronidase, encoded by 1169334.3.1481_56.peg.
- H2O + Phenacetin Glucuronide -> N-Hydroxylated Phenacetin + D-glucuronate in the cytosol. Phenacetin Glucuronide beta-glucuronidase, encoded by 1169334.3.1481_56.peg.
- H2O + Probenecid Acyl Beta-D-Glucuronide -> D-glucuronate + H+ + Probenecid in the cytosol. Probenecid Acyl Beta-D-Glucuronide beta-glucuronidase, encoded by 1169334.3.1481_56.peg.
- H2O + Prontosil Glucuronide -> D-glucuronate + Prontosil in the cytosol. Prontosil Glucuronide beta-glucuronidase, encoded by 1169334.3.1481_56.peg.
- H2O + Propranolol Glucuronide -> D-glucuronate + Propranolol in the cytosol. Propranolol Glucuronide beta-glucuronidase, encoded by 1169334.3.1481_56.peg.
- H2O + Paroxetine Mii Glucuronide -> D-glucuronate + H+ + Paroxetine Mii in the cytosol. Paroxetine Mii Glucuronide beta-glucuronidase, encoded by 1169334.3.1481_56.peg.
- H2O + Paroxetine Mi Glucuronide -> D-glucuronate + H+ + Paroxetine Mi in the cytosol. Paroxetine Mi Glucuronide beta-glucuronidase, encoded by 1169334.3.1481_56.peg.
- 2 H2O + pitavastatin-glucuronide -> 2 D-glucuronate + 2 H+ + pitavastatin in the cytosol. pitavastatin-glucuronide beta-glucuronidase, encoded by 1169334.3.1481_56.peg.
- H2O + pravastatin glucuronide -> D-glucuronate + pravastatin in the cytosol. pravastatin glucuronide beta-glucuronidase, encoded by 1169334.3.1481_56.peg.
- H2O + Lactam N-Glucuronide Of R406 -> D-glucuronate + H+ + R406 in the cytosol. Lactam N-Glucuronide Of R406 beta-glucuronidase, encoded by 1169334.3.1481_56.peg.
- H2O + Glucuronide R529 -> D-glucuronate + H+ + R529 in the cytosol. Glucuronide R529 beta-glucuronidase, encoded by 1169334.3.1481_56.peg.
- H2O + regorafenib-N-ß-glucuronide -> D-glucuronate + H+ + Regorafenib in the cytosol. Regorafenib-glucuronide beta-glucuronidase, encoded by 1169334.3.1481_56.peg.
- H2O + Repaglinide Acyl-Beta-D-Glucuronide -> D-glucuronate + H+ + Repaglinide in the cytosol. Repaglinide Acyl-Beta-D-Glucuronide beta-glucuronidase, encoded by 1169334.3.1481_56.peg.
- H2O + SKF 104557 Carbamyl Glucuronide -> CO2 + D-glucuronate + H+ + SKF 104557 (N-Despropyl Ropinirole) in the cytosol. SKF 104557 Carbamyl Glucuronide beta-glucuronidase, encoded by 1169334.3.1481_56.peg.
- H2O + SKF 96990 Glucuronide -> D-glucuronate + SKF 96990 in the cytosol. SKF 96990 Glucuronide beta-glucuronidase, encoded by 1169334.3.1481_56.peg.
- H2O + SKF 89124 Glucuronide -> D-glucuronate + Hydroxy Ropinirole in the cytosol. SKF 89124 Glucuronide beta-glucuronidase, encoded by 1169334.3.1481_56.peg.
- 2 H2O + rosuvastatin-glucuronide -> 2 D-glucuronate + 2 H+ + rosuvastatin in the cytosol. rosuvastatin-glucuronide beta-glucuronidase, encoded by 1169334.3.1481_56.peg.
- R-6-Hydroxywarfarin Glucuronate + H2O -> R-6-Hydroxywarfarin + D-glucuronate + 2 H+ in the cytosol. R-6-Hydroxywarfarin Glucuronate beta-glucuronidase, encoded by 1169334.3.1481_56.peg.
- R-7-Hydroxy Warfarin Glucuronate + H2O -> R-7-Hydroxywarfarin + D-glucuronate + 2 H+ in the cytosol. R-7-Hydroxy Warfarin Glucuronate beta-glucuronidase, encoded by 1169334.3.1481_56.peg.
- R-8-Hydroxywarfarin Glucuronate + H2O -> R-8-Hydroxywarfarin + D-glucuronate + 2 H+ in the cytosol. R-8-Hydroxywarfarin Glucuronate beta-glucuronidase, encoded by 1169334.3.1481_56.peg.
- H2O + SCH 488128 -> Ezetimibe + D-glucuronate in the cytosol. SCH 488128 beta-glucuronidase, encoded by 1169334.3.1481_56.peg.
- H2O + SCH 57871 Glucuronide -> D-glucuronate + SCH 57871 in the cytosol. SCH 57871 Glucuronide beta-glucuronidase, encoded by 1169334.3.1481_56.peg.
- 2-Demethylmenaquinol 8 [cytosol] + selenate [periplasm] -> 2-Demethylmenaquinone 8 [cytosol] + H2O [periplasm] + selenite [periplasm]. Selenate reductase (2-demethylmenaquinone), periplasmatic, no gene assigned.
- Menaquinol 8 [cytosol] + selenate [periplasm] -> H2O [periplasm] + Menaquinone 8 [cytosol] + selenite [periplasm]. Selenate reductase (Menaquinol), periplasmatic, no gene assigned.
- H2O + Nw 1689 Acyl Glucuronide -> D-glucuronate + H+ + Nw 1689 (N-Dealkylated Safinamide) in the cytosol. Nw 1689 Acyl Glucuronide beta-glucuronidase, encoded by 1169334.3.1481_56.peg.
- H2O + Sulfathiazole Glucuronide -> D-glucuronate + Sulfathiazole in the cytosol. Sulfathiazole Glucuronide beta-glucuronidase, encoded by 1169334.3.1481_56.peg.
- H2O + simvastatin-acyl-glucuronide -> D-glucuronate + H+ + simvastatin dihydroxy acid form in the cytosol. simvastatin-acyl-glucuronide beta-glucuronidase, encoded by 1169334.3.1481_56.peg.
- H2O + 2-Sulfamoylacetylphenol Glucuronide -> D-glucuronate + H+ + 2-Sulfamoylacetylphenol in the cytosol. 2-Sulfamoylacetylphenol Glucuronide beta-glucuronidase, encoded by 1169334.3.1481_56.peg.
- H2O + SN38 glucuronide -> D-glucuronate + H+ + SN-38 in the cytosol. SN38 glucuronide beta-glucuronidase, encoded by 1169334.3.1481_56.peg.
- H2O + Sulfinpyrazone Glucuronide -> D-glucuronate + Sulfinpyrazone in the cytosol. Sulfinpyrazone Glucuronide beta-glucuronidase, encoded by 1169334.3.1481_56.peg.
- H2O + Sulfinpyrazone Sulfone Glucuronide -> D-glucuronate + Sulfinpyrazone Sulfone in the cytosol. Sulfinpyrazone Sulfone Glucuronide beta-glucuronidase, encoded by 1169334.3.1481_56.peg.
- H2O + Sitagliptin M3 (Ether Glucuronide Conjugate Of A Hydroxylated Derivative) -> D-glucuronate + Sitagliptin in the cytosol. Sitagliptin M3 (Ether Glucuronide Conjugate Of A Hydroxylated Derivative) beta-glucuronidase, encoded by 1169334.3.1481_56.peg.
- H2O + H+ + Sitagliptin M4 (N-Carbomyl Glucuronide Conjugate) -> CO2 + D-glucuronate + Sitagliptin in the cytosol. Sitagliptin M4 (N-Carbomyl Glucuronide Conjugate) beta-glucuronidase, encoded by 1169334.3.1481_56.peg.
- S-4-Hydroxywarfarin Glucuronate + H2O -> S-4-Hydroxywarfarin + D-glucuronate + 2 H+ in the cytosol. S-4-Hydroxywarfarin Glucuronate beta-glucuronidase, encoded by 1169334.3.1481_56.peg.
- S-6-Hydroxywarfarin Glucuronate + H2O -> S-6-Hydroxywarfarin + D-glucuronate + 2 H+ in the cytosol. S-6-Hydroxywarfarin Glucuronate beta-glucuronidase, encoded by 1169334.3.1481_56.peg.
- H2O + N-(2-Methyl-3-Chlorophenyl)-Anthranilic Acid -> D-glucuronate + H+ + Tolfenamic Acid in the cytosol. N-(2-Methyl-3-Chlorophenyl)-Anthranilic Acid beta-glucuronidase, encoded by 1169334.3.1481_56.peg.
- H2O + Troglitazone Glucuronide -> D-glucuronate + Troglitazone in the cytosol. Troglitazone Glucuronide beta-glucuronidase, encoded by 1169334.3.1481_56.peg.
- 2 H+ [periplasm] + NADH [cytosol] + NADP+ [cytosol] -> 2 H+ [cytosol] + NAD+ [cytosol] + NADPH [cytosol]. NAD(P) transhydrogenase, periplasmatic (EC 1.6.1.1), no gene assigned.
- H2O + N-(2-Hydroxymethyl-3-Chlorophenyl)-Anthranilic Acid -> D-glucuronate + H+ + Tolfenamic Acid 2 in the cytosol. N-(2-Hydroxymethyl-3-Chlorophenyl)-Anthranilic Acid beta-glucuronidase, encoded by 1169334.3.1481_56.peg.
- H2O + N-(2-Hydroxymethyl-3-Chloro-4-Hydroxyphenyl)-Anthranilic Acid -> D-glucuronate + H+ + Tolfenamic Acid 2A in the cytosol. N-(2-Hydroxymethyl-3-Chloro-4-Hydroxyphenyl)-Anthranilic Acid beta-glucuronidase, encoded by 1169334.3.1481_56.peg.
- H2O + N-(2-Formyl-3-Chlorophenyl) Anthranilic Acid -> D-glucuronate + H+ + Tolfenamic Acid 3 in the cytosol. N-(2-Formyl-3-Chlorophenyl) Anthranilic Acid beta-glucuronidase, encoded by 1169334.3.1481_56.peg.
- H2O + Tolfenamic Acid M4A -> D-glucuronate + H+ + Tolfenamic Acid 1A in the cytosol. Tolfenamic Acid M4A beta-glucuronidase, encoded by 1169334.3.1481_56.peg.
- H2O + N-(2-Methyl-3- Chloro-4-Hydroxyphenyl)-Anthranilic Acid -> D-glucuronate + H+ + Tolfenamic Acid 1A in the cytosol. N-(2-Methyl-3- Chloro-4-Hydroxyphenyl)-Anthranilic Acid beta-glucuronidase, encoded by 1169334.3.1481_56.peg.
- H2O + Tolfenamic Acid M5A -> D-glucuronate + Tolfenamic Acid 1B in the cytosol. Tolfenamic Acid M5A beta-glucuronidase, encoded by 1169334.3.1481_56.peg.
- H2O + Tolfenamic Acid M5B -> D-glucuronate + N-(2-Methyl-3-Chloro-5-Hydroxyphenyl)-Anthranilic Acid in the cytosol. Tolfenamic Acid M5B beta-glucuronidase, encoded by 1169334.3.1481_56.peg.
- H2O + N-(2-Methyl-3-Chloro-5-Hydroxyphenyl)-Anthranilic Acid -> D-glucuronate + H+ + Tolfenamic Acid 1B in the cytosol. N-(2-Methyl-3-Chloro-5-Hydroxyphenyl)-Anthranilic Acid beta-glucuronidase, encoded by 1169334.3.1481_56.peg.
- H2O + N-(2-Carboxy-3-Chlorophenyl)-Anthranilic Acid -> D-glucuronate + H+ + Tolfenamic Acid 4 in the cytosol. N-(2-Carboxy-3-Chlorophenyl)-Anthranilic Acid beta-glucuronidase, encoded by 1169334.3.1481_56.peg.
- H2O + N-(2-Methyl-3-Chloro-4-Metoxyphenyl)-Anthranilic Acid -> D-glucuronate + H+ + Tolfenamic Acid 1X in the cytosol. N-(2-Methyl-3-Chloro-4-Metoxyphenyl)-Anthranilic Acid beta-glucuronidase, encoded by 1169334.3.1481_56.peg.
- H2O + Telmisartan Glucuronide -> D-glucuronate + H+ + Telmisartan in the cytosol. Telmisartan Glucuronide beta-glucuronidase, encoded by 1169334.3.1481_56.peg.
- H2O + Tolcapone N-Acetyl Amino Glucuronide -> D-glucuronate + Tolcapone N-Acetyl Amino Metabolite in the cytosol. Tolcapone N-Acetyl Amino Glucuronide beta-glucuronidase, encoded by 1169334.3.1481_56.peg.
- H2O + Tolcapone Amine Glucuronide -> D-glucuronate + Tolcapone Amine Derivative in the cytosol. Tolcapone Amine Glucuronide beta-glucuronidase, encoded by 1169334.3.1481_56.peg.
- H2O + Tolcapone 3-Beta-D-Glucuronide -> D-glucuronate + Tolcapone in the cytosol. Tolcapone 3-Beta-D-Glucuronide beta-glucuronidase, encoded by 1169334.3.1481_56.peg.
- H2O + Tempol 1-O-Glucuronide And 4-O-Glucoside -> D-glucuronate + H+ + Tempol 4-O-Glucoside in the cytosol. Tempol 1-O-Glucuronide And 4-O-Glucoside beta-glucuronidase, encoded by 1169334.3.1481_56.peg.
- H2O + Tempol 4-O-Glucuronide -> D-glucuronate + H+ + Tempol Hydroxylamine in the cytosol. Tempol 4-O-Glucuronide beta-glucuronidase, encoded by 1169334.3.1481_56.peg.
- H2O + thiomethyl-sulphoxide-acetaminophen-glucuronide -> D-glucuronate + thiomethyl-sulphoxide-conjugate-acetaminophen in the cytosol. thiomethyl-sulphoxide-acetaminophen-glucuronide beta-glucuronidase, encoded by 1169334.3.1481_56.peg.
- 2 S-Adenosyl-L-homocysteine + Eltrombopag M3 (Glucuronide Conjugate) + 4 H+ + 2 NADH -> 2 S-Adenosyl-L-methionine + D-glucuronate + 2 NAD+ + Sb-611855 (Intermediate Of M3) in the cytosol. Eltrombopag M3 (Glucuronide Conjugate) beta-glucuronidase, encoded by 1169334.3.1481_56.peg.
- S-Adenosyl-L-methionine + glucuronide-conjugate of 3-methoxy-acetaminophen + H2O -> 3-methoxy-acetaminophen + S-Adenosyl-L-homocysteine + D-glucuronate + H+ in the cytosol. glucuronide-conjugate of 3-methoxy-acetaminophen beta-glucuronidase, encoded by 1169334.3.1481_56.peg.